AGORA 1.03 Bacillus pumilus ATCC 7061: Tetrahydrobiopterin metabolism
Organism: Bacillus pumilus ATCC 7061
3 reactions and 5 genes.

- 6,7-dihydrobiopterin + H+ + NADH -> NAD+ + 5,6,7,8-tetrahydrobiopterin in the cytosol. 6, 7-Dihydropteridine Reductase (EC 1.5.1.34), encoded by g.2139.peg.2109 or g.2139.peg.663 or g.2139.peg.1548 or g.2139.peg.354.
- GTP + H2O -> 7,8-dihydroneopterin 3-triphosphate(4-) + Formate + H+ in the cytosol. GTP Cyclohydrolase I (EC 3.5.4.16), encoded by 536229.4.peg.2760.
- 6,7-dihydrobiopterin + H+ + NADPH -> NADP+ + 5,6,7,8-tetrahydrobiopterin in the cytosol. NADPH:6, 7-Dihydropteridine Oxidoreductase Ec:1.5.1.34, encoded by g.2139.peg.2109 or g.2139.peg.663 or g.2139.peg.1548 or g.2139.peg.354.